177416.18 (emmamglass/PATHGENN): Galactose metabolism
Organism: Francisella tularensis subsp. tularensis SCHU S4
6 reactions and 7 genes.
The model file names no subsystems; reactions are grouped by the subsystem or pathway that their identifiers have in BiGG, VMH, KEGG or MetaCyc, so a group may be only a fragment of its pathway.
Identifiers like ftw:FTW_1977 are KEGG genes, often of other species, which seem to stand in for this genome's matching genes.

reaction | equation | compartment | EC | gene rule | PMID
Stachyose Fructohydrolase | Stachyose + H2O <-> Manninotriose + D-Fructose | cytosol | 3.2.1.26 | ftw:FTW_1977 or ftq:RO31_1938 | -
Sucrose Alpha-Glucohydrolase | H2O + Sucrose <-> D-Fructose + ALPHA-D-GLUCOSE | cytosol | 3.2.1.10, 3.2.1.20, 3.2.1.26 | ftw:FTW_1977 or ftq:RO31_1938 | -
Raffinose Fructohydrolase | Melitose + H2O <-> Melibiose + D-Fructose | cytosol | 3.2.1.26 | ftw:FTW_1977 or ftq:RO31_1938 | -
4-epimerase | UDP-glucose <-> UDP-galactose | cytosol | 5.1.3.2 | ftu:FTT_1462c or ftu:FTT_0791 or nmr:Nmar_0168 | -
UDPglucose:alpha-D-galactose-1-phosphate uridylyltransferase | UDP-glucose + D-Galactose 1-phosphate <-> UDP-galactose + Glucose-1-phosphate | cytosol | 2.7.7.12 | ftu:FTT_1475 | -
ATP:D-galactose 1-phosphotransferase | Galactose + ATP <-> ADP + H+ + D-Galactose 1-phosphate | cytosol | 2.7.1.6 | ftu:FTT_1476 | -